Carbon fixation pathways in prokaryotes in an organism or community that the file does not name
Subsystem of model_aferrooxidans_tese (ruirnunes/MicrobialCommunity), a genome-scale metabolic model of an organism or community that the file does not name. It holds 21 reactions and 35 genes.

1. ATP + Acetate + CoA => AMP + Diphosphate + Acetyl-CoA (R00235__cytop), EC 6.2.1.1
   Acetate + CoA + ATP => Diphosphate + AMP + Acetyl-CoA  (cytoplasmic)
   Genes: Afer_1286 or Afer_1149 or Afer_1641

2. 2 Acetyl-CoA <=> CoA + Acetoacetyl-CoA (R00238__cytop), EC 2.3.1.9, 2.3.1.16
   2 Acetyl-CoA <=> Acetoacetyl-CoA + CoA  (cytoplasmic)
   Genes: Afer_0106

3. (S)-3-Hydroxybutanoyl-CoA + NAD+ <=> Acetoacetyl-CoA + NADH + H+ (R01975__cytop), EC 1.1.1.35
   (S)-3-Hydroxybutanoyl-CoA + NAD+ <=> Acetoacetyl-CoA + NADH + H+  (cytoplasmic)
   Genes: Afer_1779 or Afer_0715 or Afer_0222 or Afer_1527 or Afer_1375

4. ATP + Acetyl-CoA + HCO3- => ADP + Orthophosphate + Malonyl-CoA (R00742__cytop), EC 6.4.1.2
   ATP + HCO3- + Acetyl-CoA + H+ => ADP + Orthophosphate + Malonyl-CoA  (cytoplasmic)
   Genes: Afer_0730 or Afer_1032

5. Citrate <=> cis-Aconitate + H2O (R01325__cytop), EC 4.2.1.3
   Citrate <=> cis-Aconitate + H2O  (cytoplasmic)
   Genes: Afer_1408

6. Isocitrate <=> cis-Aconitate + H2O (R01900__cytop), EC 4.2.1.3
   Isocitrate <=> cis-Aconitate + H2O  (cytoplasmic)
   Genes: Afer_1408

7. Formate + NADP+ => CO2 + NADPH + H+ (R00134__cytop), EC 1.17.1.10
   NADP+ + Formate => NADPH + CO2 + H+  (cytoplasmic)
   Genes: Afer_0834

8. (S)-3-Hydroxybutanoyl-CoA <=> Crotonoyl-CoA + H2O (R03026__cytop), EC 4.2.1.17
   (S)-3-Hydroxybutanoyl-CoA <=> H2O + Crotonoyl-CoA  (cytoplasmic)
   Genes: Afer_1375 or Afer_1373 or Afer_1374 or Afer_0222 or Afer_1527 or Afer_0587 or Afer_1779

9. (R)-Methylmalonyl-CoA <=> Succinyl-CoA (R00833__cytop), EC 5.4.99.2
   (R)-Methylmalonyl-CoA <=> Succinyl-CoA  (cytoplasmic)
   Genes: Afer_0726 or Afer_0223 or (Afer_0223 and Afer_1791) or Afer_1791 or (Afer_0726 and Afer_0223)

10. ATP + Succinate + CoA <=> ADP + Orthophosphate + Succinyl-CoA (R00405__cytop), EC 6.2.1.5
   Succinate + CoA + ATP <=> Succinyl-CoA + ADP + Orthophosphate  (cytoplasmic)
   Genes: Afer_0320 or Afer_0319

11. (R)-Methylmalonyl-CoA <=> (S)-Methylmalonyl-CoA (R02765__cytop), EC 5.1.99.1
   (R)-Methylmalonyl-CoA <=> (S)-Methylmalonyl-CoA  (cytoplasmic)
   Genes: Afer_0104

12. 5-Methyltetrahydrofolate + NAD+ <=> 5,10-Methylenetetrahydrofolate + NADH + H+ (R07168__cytop), EC 1.5.1.20
   5-Methyltetrahydrofolate + NAD+ <=> 5,10-Methylenetetrahydrofolate + NADH + H+  (cytoplasmic)
   Genes: Afer_0324

13. 5,10-Methylenetetrahydrofolate + NADP+ <=> 5,10-Methenyltetrahydrofolate + NADPH (R01220__cytop), EC 1.5.1.5
   5,10-Methylenetetrahydrofolate + NADP+ <=> NADPH + 5,10-Methenyltetrahydrofolate  (cytoplasmic)
   Genes: Afer_0323

14. 5,10-Methenyltetrahydrofolate + H2O <=> 10-Formyltetrahydrofolate + H+ (R01655__cytop), EC 3.5.4.9
   5,10-Methenyltetrahydrofolate + H2O <=> 10-Formyltetrahydrofolate + H+  (cytoplasmic)
   Genes: Afer_0323

15. ATP + Propanoyl-CoA + HCO3- => ADP + Orthophosphate + (S)-Methylmalonyl-CoA (R01859__cytop), EC 6.4.1.3
   Propanoyl-CoA + ATP + HCO3- + H+ => ADP + Orthophosphate + (S)-Methylmalonyl-CoA  (cytoplasmic)
   Genes: Afer_1346 or Afer_1031 or Afer_0231 or (Afer_1346 and Afer_0730) or (Afer_1346 and Afer_1032) or (Afer_0730 and Afer_0231) or (Afer_1032 and Afer_0231) or (Afer_0730 and Afer_0582) or (Afer_1032 and Afer_0582)

16. Isocitrate + NADP+ <=> 2-Oxoglutarate + CO2 + NADPH + H+ (R00267__cytop), EC 1.1.1.42
   NADP+ + Isocitrate <=> NADPH + CO2 + 2-Oxoglutarate + H+  (cytoplasmic)
   Genes: Afer_1881

17. ATP + Pyruvate + Orthophosphate <=> AMP + Phosphoenolpyruvate + Diphosphate (R00206__cytop), EC 2.7.9.1
   Orthophosphate + ATP + Pyruvate <=> Diphosphate + Phosphoenolpyruvate + AMP  (cytoplasmic)
   Genes: Afer_1262

18. H2O + CO2 + Phosphoenolpyruvate => Orthophosphate + Oxaloacetate (R00345__cytop), EC 4.1.1.31
   Phosphoenolpyruvate + CO2 + H2O => Orthophosphate + Oxaloacetate  (cytoplasmic)
   Genes: Afer_0101

19. NADH + Oxaloacetate + H+ <=> NAD+ + (S)-Malate (R00342__cytop), EC 1.1.1.37
   Oxaloacetate + NADH + H+ <=> (S)-Malate + NAD+  (cytoplasmic)
   Genes: Afer_1880

20. (S)-Malate <=> Fumarate + H2O (R01082__cytop), EC 4.2.1.2
   (S)-Malate <=> Fumarate + H2O  (cytoplasmic)
   Genes: Afer_1786

21. Fumarate + Menaquinone-9 <=> Succinate + Menaquinol-9 (R02164a__cytop), EC 1.3.5.1
   Menaquinone-9 + Fumarate <=> Menaquinol-9 + Succinate  (cytoplasmic)
   Genes: Afer_0313 or Afer_0187

Genes: Afer_1286, Afer_1149, Afer_1641, Afer_1408, Afer_0323, Afer_0101, Afer_0834, Afer_1375, Afer_1373, Afer_1374, Afer_0222, Afer_1527, Afer_0587, Afer_1779, Afer_1786, Afer_0726, Afer_0223, Afer_1791, Afer_0106, Afer_0730, Afer_1032, Afer_0104, Afer_0324, Afer_0313, Afer_0187, Afer_1346, Afer_1031, Afer_0231, Afer_0582, Afer_0320, Afer_0319, Afer_1881, Afer_1262, Afer_1880, Afer_0715